1273103.0 (lanl/friendlyNets): Cysteine and methionine metabolism
Organism: Megasphaera sp. NM10
16 reactions and 26 genes.
The model file names no subsystems; reactions are grouped by the subsystem or pathway that their identifiers have in BiGG, VMH, KEGG or MetaCyc, so a group may be only a fragment of its pathway.

1. acetyl-CoA:L-serine O-acetyltransferase, EC 2.3.1.30
   Acetyl-CoA + L-Serine => CoA + O-Acetyl-L-serine  (cytosol)
   Genes: EPP14869.1

2. O3-acetyl-L-serine:hydrogen-sulfide 2-amino-2-carboxyethyltransferase, EC 2.5.1.47, 2.5.1.65
   H2S + O-Acetyl-L-serine => Acetate + L-Cysteine  (cytosol)
   Genes: EPP16643.1 or EPP16644.1 or EPP14868.1

3. L-Cysteine:2-oxoglutarate aminotransferase, EC 2.6.1.1, 2.6.1.3
   2-Oxoglutarate + L-Cysteine <=> Mercaptopyruvate + L-Glutamate  (cytosol)
   Genes: EPP14286.1 or EPP14444.1 or EPP15985.1 or EPP18295.1 or EPP17984.1 or EPP16197.1 or EPP18365.1 or EPP18364.1 or EPP14287.1 or EPP18980.1

4. O-Succinyl-L-homoserine succinate-lyase (adding cysteine), EC 2.5.1.48, 4.2.99.9
   L-Cysteine + O-Succinyl-L-homoserine <=> (2R)-2-azaniumyl-4-{[(2R)-2-azaniumyl-2-carboxylatoethyl]sulfanyl}butanoate + Succinate + H+  (cytosol)
   Genes: EPP18209.1 or EPP16208.1

5. O-acetyl-L-homoserine acetate-lyase (L-homocysteine forming)
   O-Acetyl-L-homoserine + H2S2O3 + trdrd => Acetate + H+ + Sulfite + Homocysteine + trdox  (cytosol)
   Genes: EPP18209.1 or EPP16208.1

6. S-Adenosyl-L-methionine:L-homocysteine S-methyltransferase, EC 2.1.1.10
   Homocysteine + S-Adenosyl-L-methionine => L-Methionine + S-Adenosyl-homocysteine + H+  (cytosol)
   Genes: EPP18589.1

7. S-Adenosyl-L-homocysteine hydrolase, EC 3.3.1.1
   H2O + S-Adenosyl-homocysteine <=> Homocysteine + Adenosine  (cytosol)
   Genes: EPP16635.1

8. 5-Methyltetrahydrofolate:L-homocysteine S-methyltransferase, EC 2.1.1.13
   Homocysteine + 5-Methyltetrahydrofolate <=> L-Methionine + Tetrahydrofolate  (cytosol)
   Genes: EPP16368.1

9. ATP:L-methionine S-adenosyltransferase, EC 2.5.1.6
   H2O + ATP + L-Methionine => Phosphate + PPi + S-Adenosyl-L-methionine + H+  (cytosol)
   Genes: EPP14682.1

10. S-adenosyl-L-methionine carboxy-lyase [(5-deoxy-5-adenosyl)(3-aminopropyl)methylsulfonium-forming], EC 4.1.1.50
   S-Adenosyl-L-methionine + H+ => CO2 + S-Adenosylmethioninamine  (cytosol)
   Genes: EPP14693.1 or EPP16688.1

11. S-Adenosylmethioninamine:putrescine 3-aminopropyltransferase, EC 2.5.1.16
   S-Adenosylmethioninamine + Putrescine => H+ + 5-Methylthioadenosine + Spermidine  (cytosol)
   Genes: EPP14747.1

12. S-methyl-5'-thioadenosine:phosphate S-methyl-5-thio-alpha-D-ribosyl-transferase, EC 2.4.2.28
   5-Methylthioadenosine + Phosphate <=> Adenine + methylthioribose-1-phosphate  (cytosol)
   Genes: EPP16633.1

13. 5-Methylthio-5-deoxy-D-ribose-1-phosphate ketol-isomerase, EC 5.3.1.23
   methylthioribose-1-phosphate <=> methylthioribulose-1-phosphate  (cytosol)
   Genes: EPP16634.1

14. O-acetyl-L-homoserine:hydrogen sulfide S-(3-amino-3-carboxypropyl)transferase, EC 2.5.1.49, 4.2.99.10
   H2S + O-Acetyl-L-homoserine => Acetate + Homocysteine  (cytosol)
   Genes: EPP18209.1 or EPP16208.1

15. Succinyl-CoA:L-homoserine O-succinyltransferase, EC 2.3.1.46
   Succinyl-CoA + L-Homoserine => CoA + O-Succinyl-L-homoserine  (cytosol)
   Genes: EPP18210.1

16. O4-succinyl-L-homoserine:hydrogen sulfide S-(3-amino-3-carboxypropyl)transferase, EC 2.5.1.-, 2.5.1.48
   O-Succinyl-L-homoserine + H2S => Succinate + Homocysteine  (cytosol)
   Genes: EPP18209.1 or EPP16208.1

Genes: EPP14869.1, EPP18589.1, EPP16643.1, EPP16644.1, EPP14868.1, EPP16634.1, EPP16633.1, EPP18209.1, EPP16208.1, EPP14682.1, EPP14286.1, EPP14444.1, EPP15985.1, EPP18295.1, EPP17984.1, EPP16197.1, EPP18365.1, EPP18364.1, EPP14287.1, EPP18980.1, EPP16368.1, EPP14747.1, EPP16635.1, EPP18210.1, EPP14693.1, EPP16688.1